One subsystem of Clostridium difficile 630 (csbl/Jenior_CdifficileGENRE_2021), a genome-scale metabolic model of Clostridioides difficile 630: 3 reactions and 2 genes.
The model file names no subsystems; reactions are grouped by the subsystem or pathway that their identifiers have in BiGG, VMH, KEGG or MetaCyc, so a group may be only a fragment of its pathway.

reaction | equation | compartment | EC | gene rule | PMID
(S)-3-Hydroxybutanoyl-CoA:NADP+ oxidoreductase | NADP + (S)-3-Hydroxybutyryl-CoA <=> NADPH + H+ + Acetoacetyl-CoA | cytosol | 1.1.1.157 | 272563_._8_._peg_._1110 or 272563_._8_._peg_._1110 | -
rxn11610 | H2O + 4-Carboxy-2-hydroxymuconate semialdehyde <=> Formate + H+ + 4-Methylene-2-oxoglutarate | cytosol | 3.7.1.- | 272563_._8_._peg_._3588 | -
rxn03873 | 2 H2O + 6-Ketoxycyclohex-1-ene-1-carboxyl-CoA <=> H+ + 3-Hydroxypimelyl-CoA | cytosol | 3.7.1.-, 3.7.1.21 | 272563_._8_._peg_._3588 | -

Subsystem: Benzoate degradation